Glutathione metabolism in an organism or community that the file does not name
Subsystem of bin62.mdl (vicru93/Community-scale-metabolic-modelling-in-AD), a genome-scale metabolic model of an organism or community that the file does not name. It holds 3 reactions and 3 genes.
The model file names no subsystems; reactions are grouped by the subsystem or pathway that their identifiers have in BiGG, VMH, KEGG or MetaCyc, so a group may be only a fragment of its pathway.

1. Glutathione:hydrogen-peroxide oxidoreductase (rxn00205_c0), EC 1.11.1.9
   H2O2 + 2 GSH → 2 H2O + Oxidized glutathione  (cytosol)
   Genes: bin62.fa_assembly.RAST.CDS.179

2. glutathione gamma-glutamylaminopeptidase (rxn00350_c0), EC 3.4.19.13, 2.3.2.2
   H2O + GSH → L-Glutamate + Cys-Gly  (cytosol)

3. L-cysteinylglycine dipeptidase (rxn00650_c0), EC 3.4.11.2, 3.4.11.1, 3.4.13.-, 3.4.13.18, 3.4.11.23
   H2O + Cys-Gly ⇌ Glycine + L-Cysteine  (cytosol)
   Genes: bin62.fa_assembly.RAST.CDS.449_mRNA and bin62.fa_assembly.RAST.CDS.449

Genes: bin62.fa_assembly.RAST.CDS.449_mRNA, bin62.fa_assembly.RAST.CDS.449, bin62.fa_assembly.RAST.CDS.179